A KEGG organism pathway
Organism: Candidatus Endolissoclinum faulkneri L5 (Prokaryotes > Bacteria > Alphaproteobacteria > Endolissoclinum)
Projected from a reference pathway through KEGG orthologs, so not all of it need apply to this organism.

[Genes]
  nth (P856_254): endonuclease III [K10773; EC 3.2.2.-, 4.2.99.18]
  mutM (P856_440): formamidopyrimidine-DNA glycosylase [K10563; EC 3.2.2.23, 4.2.99.18]
  tag (P856_376): DNA-3-methyladenine glycosidase I [K01246; EC 3.2.2.20]
  udgA (P856_202): uracil-DNA glycosylase [K21929; EC 3.2.2.27]
  udgB (P856_323): uracil-DNA glycosylase [K21929; EC 3.2.2.27]
  xth (P856_627): exodeoxyribonuclease III [K01142; EC 3.1.11.2]
  recJ (P856_680): single-stranded-DNA-specific exonuclease RecJ [K07462; EC 3.1.-.-]
  ligA (P856_75): DNA ligase, NAD-dependent [K01972; EC 6.5.1.2]

This pathway is Base excision repair - Candidatus Endolissoclinum faulkneri L5.
KEGG pathway efk03410
Class: Genetic Information Processing > Replication and repair
